Pyruvate metabolism in Bifidobacterium thermophilum JCM 1207
Subsystem of EMBL GEMs Bifidobacterium thermophilum JCM 1207, a genome-scale metabolic model of Bifidobacterium thermophilum JCM 1207. It holds 10 reactions and 10 genes.
The model file names no subsystems; reactions are grouped by the subsystem or pathway that their identifiers have in BiGG, VMH, KEGG or MetaCyc, so a group may be only a fragment of its pathway.

- Acetate + ATP <=> Acetyl phosphate + ADP in the cytosol. Acetate kinase (EC 2.7.2.15), encoded by CQR48_RS04200 [WP_015450420_1] or WP_044279760.1.
- Acetyl-CoA + Phosphate <=> Acetyl phosphate + CoA in the cytosol. Phosphotransacetylase (EC 2.3.1.8), encoded by WP_044279949.1.
- Acetol + H+ + NADPH => (S)-Propane-1,2-diol + NADP+ in the cytosol. Aldose reductase (acetol), encoded by WP_044279379.1.
- D-Lactate + NAD+ <=> H+ + NADH + Pyruvate in the cytosol. D-lactate dehydrogenase (EC 1.1.1.28), encoded by WP_044279642.1.
- CoA + Pyruvate => Acetyl-CoA + Formate in the cytosol. Pyruvate formate lyase (EC 2.3.1.54), encoded by WP_044280171.1 or (WP_044280171.1 and WP_044280346.1).
- Acetaldehyde + CoA + NAD+ <=> Acetyl-CoA + H+ + NADH in the cytosol. Acetaldehyde dehydrogenase (acetylating) (EC 1.2.1.10), encoded by WP_044279379.1 or WP_044279673.1.
- Acetyl-CoA + 2 H+ + 2 NADH => CoA + Ethanol + 2 NAD+ in the cytosol. Acetaldehyde dehydrogenase, encoded by WP_044279379.1.
- Ethanol + NAD+ <=> Acetaldehyde + H+ + NADH in the cytosol. Alcohol dehydrogenase (ethanol) (EC 1.1.1.71), encoded by WP_044279379.1.
- Acetaldehyde + H+ + NADH => Ethanol + NAD+ in the cytosol. Alcohol dehydrogenase  reverse rxn  acetaldehyde   ethanol (EC 1.1.1.71), encoded by WP_044279379.1.
- CoA + H+ + Pyruvate + Flavodoxin (oxidized) - obsolete => Acetyl-CoA + CO2 + Flavodoxin (reduced) - obsolete in the cytosol. Pyruvate flavodoxin oxidoreductase (EC 1.2.7.-, 1.2.7.1), encoded by WP_044280407.1 and WP_044280832.1.